One subsystem of Faecalibacterium prausnitzii A2-165 (manuelgloeckler/ncmw), a genome-scale metabolic model of Faecalibacterium prausnitzii: 34 reactions and 43 genes.

reaction | equation | compartment | EC | gene rule | PMID
N-Acetyl-D-glucosamine transport via PEP:Pyr PTS  (periplasm) | Phosphoenolpyruvate_C3H5O6P [cytosol] + N-Acetyl-D-glucosamine_C8H15NO6 [extraorganism] → Pyruvate_C3H4O3 [cytosol] + N-Acetyl-D-glucosamine 6-phosphate_C8H16NO9P [cytosol] | several | - | FAEPRAA2165_00107 | -
N-acetylmannosamine 6-phosphate epimerase | N-Acetyl-D-mannosamine 6-phosphate_C8H16NO9P ⇌ N-Acetyl-D-glucosamine 6-phosphate_C8H16NO9P | cytosol | 5.1.3.9 | FAEPRAA2165_02442 | -
N-acetylglucosamine-6-phosphate deacetylase | H2O_H2O + N-Acetyl-D-glucosamine 6-phosphate_C8H16NO9P → Acetate_C2H4O2 + D-Glucosamine 6-phosphate_C6H14NO8P | cytosol | 3.5.1.25 | FAEPRAA2165_00105 and FAEPRAA2165_01765 | -
glucosamine-6-phosphate deaminase | H2O_H2O + D-Glucosamine 6-phosphate_C6H14NO8P → Ammonium_H3N + D-Fructose 6-phosphate_C6H13O9P | cytosol | 3.5.99.6 | FAEPRAA2165_00106 | -
glutamine-fructose-6-phosphate transaminase | D-Fructose 6-phosphate_C6H13O9P + L-Glutamine_C5H10N2O3 → L-Glutamate_C5H9NO4 + D-Glucosamine 6-phosphate_C6H14NO8P | cytosol | 2.6.1.16 | FAEPRAA2165_01327 | -
glutamate racemase | D-Glutamate_C5H9NO4 ⇌ L-Glutamate_C5H9NO4 | cytosol | 5.1.1.3 | FAEPRAA2165_01017 | -
phosphoglucosamine mutase | D-Glucosamine 1-phosphate_C6H14NO8P ⇌ D-Glucosamine 6-phosphate_C6H14NO8P | cytosol | 5.4.2.10 | FAEPRAA2165_00615 | -
NAD-dependent deacetylase | Ammonium_H3N + D-Fructose 6-phosphate_C6H13O9P → H2O_H2O + D-Glucosamine 6-phosphate_C6H14NO8P | cytosol | - | FAEPRAA2165_01387 | -
N-Acetyl-D-glucosamine transport via diffusion (extracellular to periplasm) | ATP_C10H16N5O13P3 [cytosol] + H2O_H2O [cytosol] + N-Acetyl-D-glucosamine_C8H15NO6 [extraorganism] → ADP_C10H15N5O10P2 [cytosol] + H+ [cytosol] + Phosphate_H3O4P [cytosol] + N-Acetyl-D-glucosamine_C8H15NO6 [cytosol] | several | - | FAEPRAA2165_01723 | -
D-alanine-D-alanine ligase (reversible) | ATP_C10H16N5O13P3 + 2 D-Alanine_C3H7NO2 ⇌ ADP_C10H15N5O10P2 + H+ + Phosphate_H3O4P + D-Alanyl-D-alanine_C6H12N2O3 | cytosol | 6.3.2.4 | FAEPRAA2165_01016 | -
UDP-N-acetylmuramoyl-L-alanyl-D-glutamyl-meso-2,6-diaminopimeloyl-D-alanyl-D-alanine synthetase | ATP_C10H16N5O13P3 + UDP-N-acetylmuramoyl-L-alanyl-D-gamma-glutamyl-meso-2,6-diaminopimelate_C35H55N7O26P2 + D-Alanyl-D-alanine_C6H12N2O3 → ADP_C10H15N5O10P2 + H+ + Phosphate_H3O4P + UDP-N-acetylmuramoyl-L-alanyl-D-glutamyl-meso-2,6-diaminopimeloyl-D-alanyl-D-alanine_C41H65N9O28P2 | cytosol | 6.3.2.10 | FAEPRAA2165_00628 | -
phospho-N-acetylmuramoyl-pentapeptide-transferase (meso-2,6-diaminopimelate) | UDP-N-acetylmuramoyl-L-alanyl-D-glutamyl-meso-2,6-diaminopimeloyl-D-alanyl-D-alanine_C41H65N9O28P2 + Undecaprenyl phosphate_C55H91O4P → UMP_C9H13N2O9P + Undecaprenyl-diphospho-N-acetylmuramoyl-L-alanyl-D-glutamyl-meso-2,6-diaminopimeloyl-D-alanyl-D-alanine_C87H143N7O23P2 | cytosol | 2.7.8.13 | FAEPRAA2165_01293 | -
UDP-N-acetylglucosamine-N-acetylmuramyl-(pentapeptide)pyrophosphoryl-undecaprenol N-acetylglucosamine transferase | UDP-N-acetyl-D-glucosamine_C17H27N3O17P2 + Undecaprenyl-diphospho-N-acetylmuramoyl-L-alanyl-D-glutamyl-meso-2,6-diaminopimeloyl-D-alanyl-D-alanine_C87H143N7O23P2 → H+ + UDP_C9H14N2O12P2 + Undecaprenyl-diphospho-N-acetylmuramoyl-(N-acetylglucosamine)-L-ala-D-glu-meso-2,6-diaminopimeloyl-D-ala-D-ala_C95H156N8O28P2 | cytosol | 2.4.1.227 | FAEPRAA2165_00625 | -
peptidoglycan glycosyltransferase | 2 H2O_H2O + Undecaprenyl-diphospho-N-acetylmuramoyl-(N-acetylglucosamine)-L-ala-D-glu-meso-2,6-diaminopimeloyl-D-ala-D-ala_C95H156N8O28P2 → Undecaprenyl diphosphate_C55H92O7P2 + 2 D-Alanine_C3H7NO2 + Crosslinked peptideglycan_C203H318N28O87P2 | cytosol | 3.4.16.4 | FAEPRAA2165_00232 and FAEPRAA2165_00501 and FAEPRAA2165_01711 and FAEPRAA2165_02209 and FAEPRAA2165_02977 and FAEPRAA2165_03449 | -
undecaprenyl-diphosphatase | H2O_H2O + Undecaprenyl diphosphate_C55H92O7P2 → H+ + Phosphate_H3O4P + Undecaprenyl phosphate_C55H91O4P | cytosol | 3.6.1.27 | FAEPRAA2165_00284 | -
alanine racemase | L-Alanine_C3H7NO2 ⇌ D-Alanine_C3H7NO2 | cytosol | 5.1.1.1 | FAEPRAA2165_00610 | -
tripeptide (LalaDgluMdap) transport via ABC system (periplasm) | ATP_C10H16N5O13P3 [cytosol] + H2O_H2O [cytosol] + L-alanine-D-glutamate-meso-2,6-diaminoheptanedioate_C15H25N4O8 [extraorganism] → ADP_C10H15N5O10P2 [cytosol] + H+ [cytosol] + Phosphate_H3O4P [cytosol] + L-alanine-D-glutamate-meso-2,6-diaminoheptanedioate_C15H25N4O8 [cytosol] | several | - | FAEPRAA2165_01809 and FAEPRAA2165_01210 and FAEPRAA2165_01378 and FAEPRAA2165_01211 and FAEPRAA2165_01379 and FAEPRAA2165_01212 and FAEPRAA2165_01380 | -
tetrapeptide (LalaDgluMdapDala) transport via ABC system (periplasm) | ATP_C10H16N5O13P3 [cytosol] + H2O_H2O [cytosol] + L-alanine-D-glutamate-meso-2,6-diaminoheptanedioate-D-alanine_C18H30N5O9 [extraorganism] → ADP_C10H15N5O10P2 [cytosol] + H+ [cytosol] + Phosphate_H3O4P [cytosol] + L-alanine-D-glutamate-meso-2,6-diaminoheptanedioate-D-alanine_C18H30N5O9 [cytosol] | several | - | FAEPRAA2165_01809 and FAEPRAA2165_01210 and FAEPRAA2165_01378 and FAEPRAA2165_01211 and FAEPRAA2165_01379 and FAEPRAA2165_01212 and FAEPRAA2165_01380 | -
1-deoxy-D-xylulose 5-phosphate synthase | H+ + Pyruvate_C3H4O3 + Glyceraldehyde 3-phosphate_C3H7O6P → CO2_CO2 + 1-deoxy-D-xylulose 5-phosphate_C5H11O7P | cytosol | 2.2.1.7 | FAEPRAA2165_02295 | -
UDP-N-acetylglucosamine 1-carboxyvinyltransferase | Phosphoenolpyruvate_C3H5O6P + UDP-N-acetyl-D-glucosamine_C17H27N3O17P2 → Phosphate_H3O4P + UDP-N-acetyl-3-O-(1-carboxyvinyl)-D-glucosamine_C20H29N3O19P2 | cytosol | 2.5.1.7 | FAEPRAA2165_03439 | -
UDP-N-acetylenolpyruvoylglucosamine reductase | H+ + NADPH_C21H30N7O17P3 + UDP-N-acetyl-3-O-(1-carboxyvinyl)-D-glucosamine_C20H29N3O19P2 → NADP+_C21H28N7O17P3 + UDP-N-acetylmuramate_C20H31N3O19P2 | cytosol | 1.1.1.158 | FAEPRAA2165_02363 | -
UDP-N-acetylmuramoyl-L-alanine synthetase | ATP_C10H16N5O13P3 + L-Alanine_C3H7NO2 + UDP-N-acetylmuramate_C20H31N3O19P2 → ADP_C10H15N5O10P2 + H+ + Phosphate_H3O4P + UDP-N-acetylmuramoyl-L-alanine_C23H36N4O20P2 | cytosol | 6.3.2.8 | FAEPRAA2165_01049 | -
UDP-N-acetylmuramoyl-L-alanyl-D-glutamate synthetase | ATP_C10H16N5O13P3 + D-Glutamate_C5H9NO4 + UDP-N-acetylmuramoyl-L-alanine_C23H36N4O20P2 → ADP_C10H15N5O10P2 + H+ + Phosphate_H3O4P + UDP-N-acetylmuramoyl-L-alanyl-D-glutamate_C28H43N5O23P2 | cytosol | 6.3.2.9 | FAEPRAA2165_01556 | -
UDP-N-acetylmuramoyl-L-alanyl-D-glutamyl-meso-2,6-diaminopimelate synthetase | ATP_C10H16N5O13P3 + meso-2,6-Diaminoheptanedioate_C7H14N2O4 + UDP-N-acetylmuramoyl-L-alanyl-D-glutamate_C28H43N5O23P2 → ADP_C10H15N5O10P2 + H+ + Phosphate_H3O4P + UDP-N-acetylmuramoyl-L-alanyl-D-gamma-glutamyl-meso-2,6-diaminopimelate_C35H55N7O26P2 | cytosol | 6.3.2.13 | FAEPRAA2165_00622 | -
N-Acetylneuraminate lyase | N-Acetylneuraminate_C11H19NO9 → Pyruvate_C3H4O3 + N-Acetyl-D-mannosamine_C8H15NO6 | cytosol | 4.1.3.3 | FAEPRAA2165_02440 | -
UTP-glucose-1-phosphate uridylyltransferase (irreversible) | H+ + D-Glucose 1-phosphate_C6H13O9P + UTP_C9H15N2O15P3 → Diphosphate_H4O7P2 + UDPglucose_C15H24N2O17P2 | cytosol | 2.7.7.9 | FAEPRAA2165_00745 | -
4-(cytidine 5'-diphospho)-2-C-methyl-D-erythritol kinase | ATP_C10H16N5O13P3 + 4-(cytidine 5'-diphospho)-2-C-methyl-D-erythritol_C14H25N3O14P2 → ADP_C10H15N5O10P2 + H+ + 2-phospho-4-(cytidine 5'-diphospho)-2-C-methyl-D-erythritol_C14H22N3O17P3 | cytosol | 2.7.1.148 | FAEPRAA2165_03173 | -
2C-methyl-D-erythritol 2,4 cyclodiphosphate dehydratase | NADH_C21H29N7O14P2 + 2-C-methyl-D-erythritol 2,4-cyclodiphosphate_C5H12O9P2 → H2O_H2O + NAD+_C21H27N7O14P2 + 1-hydroxy-2-methyl-2-(E)-butenyl 4-diphosphate_C5H12O8P2 | cytosol | - | FAEPRAA2165_02164 | -
1-hydroxy-2-methyl-2-(E)-butenyl 4-diphosphate reductase (dmpp) | H+ + NADH_C21H29N7O14P2 + 1-hydroxy-2-methyl-2-(E)-butenyl 4-diphosphate_C5H12O8P2 → H2O_H2O + NAD+_C21H27N7O14P2 + Dimethylallyl diphosphate_C5H12O7P2 | cytosol | 1.17.1.2 | FAEPRAA2165_00348 | -
dimethylallyltranstransferase | Dimethylallyl diphosphate_C5H12O7P2 + Isopentenyl diphosphate_C5H12O7P2 → Diphosphate_H4O7P2 + Geranyl diphosphate_C10H17O7P2 | cytosol | 2.5.1.1 | FAEPRAA2165_02057 | -
geranyltranstransferase | Isopentenyl diphosphate_C5H12O7P2 + Geranyl diphosphate_C10H17O7P2 → Diphosphate_H4O7P2 + Farnesyl diphosphate_C15H28O7P2 | cytosol | 2.5.1.10 | FAEPRAA2165_02057 | -
Undecaprenyl diphosphate synthase | 8 Isopentenyl diphosphate_C5H12O7P2 + Farnesyl diphosphate_C15H28O7P2 → 8 Diphosphate_H4O7P2 + Undecaprenyl diphosphate_C55H92O7P2 | cytosol | 2.5.1, 2.5.1.31, 2.5.1. | FAEPRAA2165_02170 | -
1-hydroxy-2-methyl-2-(E)-butenyl 4-diphosphate reductase (ipdp) | H+ + NADH_C21H29N7O14P2 + 1-hydroxy-2-methyl-2-(E)-butenyl 4-diphosphate_C5H12O8P2 → H2O_H2O + NAD+_C21H27N7O14P2 + Isopentenyl diphosphate_C5H12O7P2 | cytosol | 1.17.1.2 | FAEPRAA2165_00348 | -
trans-hexaprenyltranstransferase | Isopentenyl diphosphate_C5H12O7P2 + all-trans-Hexaprenyl diphosphate_C30H49O7P2 → Diphosphate_H4O7P2 + all-trans-Heptaprenyl diphosphate_C35H60O7P2 | cytosol | 2.5.1.- | FAEPRAA2165_01664 | -

Subsystem: CELL WALL